One subsystem of SRR9220773.asm1 (Gibbons-Lab/2021_microbiome_course_data), a genome-scale metabolic model of an organism or community that the file does not name: 3 reactions and 2 genes.
The model file names no subsystems; reactions are grouped by the subsystem or pathway that their identifiers have in BiGG, VMH, KEGG or MetaCyc, so a group may be only a fragment of its pathway.

reaction | equation | compartment | EC | gene rule | PMID
FUCpts | L-fuculose [extracellular space] + Phosphoenolpyruvate [cytosol] -> L-Fuculose 1-phosphate [cytosol] + Pyruvate [cytosol] | several | - | - | -
GLCADpts | Alpha D-glucose [extracellular space] + Phosphoenolpyruvate [cytosol] -> Alpha-D-glucose 6 phosphate [cytosol] + Pyruvate [cytosol] | several | - | k141_20_712 | -
D-sorbitol transport via PEP:Pyr PTS | Phosphoenolpyruvate [cytosol] + D-Sorbitol [extracellular space] -> Pyruvate [cytosol] + D-Sorbitol 6-phosphate [cytosol] | several | - | k141_20_903 | -

Genes: k141_20_712, k141_20_903

Subsystem: PEP-dependent transporter